One subsystem of AGORA2 Streptococcus mitis B6, a genome-scale metabolic model of Streptococcus mitis B6, version 2.01: 5 reactions and 6 genes.

1. Ferroxidase, EC 1.16.3.1
   4 Fe2+ + 4 H+ + O2 → 4 Fe3+ + 2 H2O  (cytosol)
   Genes: smi_1562

2. GTP diphosphokinase, EC 2.7.6.5
   ATP + GTP → AMP + Guanosine 3-diphosphate 5-triphosphate + H+  (cytosol)
   Genes: smi_0642 or (smi_1097 or smi_1182)

3. 5-Nucleotidase (dTMP), EC 3.1.3.35, 3.1.3.5, 3.1.3.89
   H2O + NMN → phosphate + N-Ribosylnicotinamide  (cytosol)
   Genes: YP_003447119.1

4. Riboflavin Kinase, EC 2.7.1.26
   ATP + Riboflavin → ADP + FMN + H+  (cytosol)
   Genes: 365659.3.1161_17_19.peg

5. FMN Adenylyltransferase, EC 2.7.7.2
   ATP + FMN + H+ → FAD + Diphosphate  (cytosol)
   Genes: 365659.3.1161_17_19.peg

Genes: smi_1562, 365659.3.1161_17_19.peg, smi_0642, smi_1097, smi_1182, YP_003447119.1

Subsystem: Vitamin B2 metabolism